One subsystem of Path2Models BMID000000140472, a genome-scale metabolic model of Staphylococcus aureus (strain USA300 / TCH1516): 11 reactions and 6 genes.
The model assigns no subsystems; reactions are grouped by the KEGG pathway of their KEGG reaction, so a group may be only a fragment of its pathway. Arrows are two-way because the pipeline did not curate directions.

1. ATP:FMN adenylyltransferase, EC 2.7.7.2
   H(+) + ATP + flavin mononucleotide <-> diphosphate(3-) + FAD  (intracellular)
   Genes: USA300HOU_1204

2. GTP 7,8-8,9-dihydrolase (diphosphate-forming), EC 3.5.4.25
   3 H2O + GTP <-> 2 H(+) + diphosphate(3-) + formate + 2,5-diamino-4-hydroxy-6-(5-phosphonatoribosylamino)pyrimidine(3-)  (intracellular)
   Genes: USA300HOU_1758

3. 2,5-Diamino-6-hydroxy-4-(5-phosphoribosylamino)-pyrimidine 2-aminohydrolase, EC 3.5.4.26
   H(+) + H2O + 2,5-diamino-4-hydroxy-6-(5-phosphonatoribosylamino)pyrimidine(3-) <-> NH4(+) + 5-amino-6-(5-phospho-D-ribosylamino)uracil  (intracellular)
   Genes: USA300HOU_1760

4. 5-amino-6-(5-phosphoribitylamino)uracil:NADP+ 1'-oxidoreductase, EC 1.1.1.193
   H(+) + 5-amino-6-(5-phospho-D-ribosylamino)uracil + NADPH <-> 5-amino-6-(5-phospho-D-ribitylamino)uracil + NADP(+)  (intracellular)
   Genes: USA300HOU_1760

5. FMNH2:NADP+ oxidoreductase, EC 1.5.1.-, 1.5.1.29, 1.5.1.38, 1.5.1.39
   2 H(+) + flavin mononucleotide + NADPH <-> FMNH2 + NADP(+)  (intracellular)
   Genes: USA300HOU_0360

6. FMNH2:NAD+ oxidoreductase, EC 1.5.1.-, 1.5.1.29, 1.5.1.39, 1.5.1.41, 1.5.1.42
   2 H(+) + NADH(2-) + flavin mononucleotide <-> FMNH2 + NAD(+)  (intracellular)
   Genes: USA300HOU_0360

7. D-ribulose 5-phosphate formate-lyase (L-3,4-dihydroxybutan-2-one 4-phosphate-forming), EC 4.1.99.12
   H(+) + 1-deoxy-L-glycero-tetrulose 4-phosphate + formate <-> D-ribulose 5-phosphate(2-)  (intracellular)
   Genes: USA300HOU_1758

8. ATP:riboflavin 5'-phosphotransferase, EC 2.7.1.26
   H(+) + flavin mononucleotide + ADP <-> riboflavin + ATP  (intracellular)
   Genes: USA300HOU_1204

9. 6,7-Dimethyl-8-(1-D-ribityl)lumazine:6,7-dimethyl-8-(1-D-ribityl)lumazine 2,3-butanediyltransferase, EC 2.5.1.9
   H(+) + riboflavin + 5-amino-6-(D-ribitylamino)uracil <-> H(+) + 2 6,7-dimethyl-8-(1-D-ribityl)lumazine  (intracellular)
   Genes: USA300HOU_1759

10. 5-amino-6-(D-ribitylamino)uracil butanedionetransferase, EC 2.5.1.78, 2.5.1.9
   H(+) + 6,7-dimethyl-8-(1-D-ribityl)lumazine + 2 H2O + phosphate <-> H(+) + 1-deoxy-L-glycero-tetrulose 4-phosphate + 5-amino-6-(D-ribitylamino)uracil  (intracellular)
   Genes: USA300HOU_1757

11. CTP:riboflavin 5'-phosphotransferase, EC 2.7.1.161
   H(+) + CDP + flavin mononucleotide <-> riboflavin + CTP(3-)  (intracellular)
   Genes: USA300HOU_1204

Subsystem: Riboflavin metabolism